One subsystem of Microcystis_aeruginosa_DIANCHI905_net_KBase_model (jackmeersman/ComputationalBiologyResearch), a genome-scale metabolic model of Microcystis aeruginosa FACHB-905 = DIANCHI905: 9 reactions and 9 genes.
The model file names no subsystems; reactions are grouped by the subsystem or pathway that their identifiers have in BiGG, VMH, KEGG or MetaCyc, so a group may be only a fragment of its pathway.

- NAD + L-Malate <-> NADH + Oxaloacetate + H+ in the cytosol_0. (S)-malate:NAD+ oxidoreductase (EC 1.1.1.299, 1.1.1.37), encoded by ((kb|g.25797.CDS.3396)) or ((kb|g.25797.CDS.3396)).
- H2O + Acetyl-CoA + Oxaloacetate -> CoA + H+ + Citrate in the cytosol_0. acetyl CoA oxaloacetate C acetyltransferase thioester hydrolysing (EC 2.3.3.1, 2.3.3.16, 2.3.3.3), encoded by ((kb|g.25797.CDS.5008)) or ((kb|g.25797.CDS.3590)).
- Citrate <-> H2O + cis-Aconitate in the cytosol_0. citrate hydro lyase cis aconitate forming (EC 4.2.1.3, 4.2.1.4), encoded by kb|g.25797.CDS.3673.
- Isocitrate <-> H2O + cis-Aconitate in the cytosol_0. isocitrate hydro lyase cis aconitate forming (EC 4.2.1.3), encoded by kb|g.25797.CDS.3673.
- ATP + CoA + Succinate <-> ADP + Phosphate + Succinyl-CoA in the cytosol_0. Succinate:CoA ligase (ADP-forming) (EC 6.2.1.5), encoded by (kb|g.25797.CDS.1303) and (kb|g.25797.CDS.1164).
- NAD + Isocitrate -> NADH + CO2 + 2-Oxoglutarate in the cytosol_0. Isocitrate:NAD+ oxidoreductase (decarboxylating) (EC 1.1.1.286, 1.1.1.41), encoded by kb|g.25797.CDS.4747.
- L-Malate <-> H2O + Fumarate in the cytosol_0. S malate hydro lyase fumarate forming (EC 4.2.1.2), encoded by kb|g.25797.CDS.1876.
- NADP + Isocitrate <-> NADPH + H+ + Oxalosuccinate in the cytosol_0. Isocitrate:NADP+ oxidoreductase (decarboxylating) (EC 1.1.1.42), encoded by kb|g.25797.CDS.107.
- H+ + Oxalosuccinate -> CO2 + 2-Oxoglutarate in the cytosol_0. oxalosuccinate carboxy lyase 2 oxoglutarate forming (EC 1.1.1.42, 4.1.1.-), encoded by kb|g.25797.CDS.107.

Genes: kb|g.25797.CDS.107, kb|g.25797.CDS.3396, kb|g.25797.CDS.1303, kb|g.25797.CDS.1164, kb|g.25797.CDS.4747, kb|g.25797.CDS.1876, kb|g.25797.CDS.3673, kb|g.25797.CDS.5008, kb|g.25797.CDS.3590

Subsystem: Citrate cycle (TCA cycle)